Purine metabolism in Companilactobacillus farciminis KCTC 3681 = DSM 20184
Subsystem of Lactobacillus farciminis KCTC 3681 = DSM 20184 (Tjmoutinho/Lactobacillus), a genome-scale metabolic model of Companilactobacillus farciminis KCTC 3681 = DSM 20184. It holds 37 reactions and 33 genes.
The model file names no subsystems; reactions are grouped by the subsystem or pathway that their identifiers have in BiGG, VMH, KEGG or MetaCyc, so a group may be only a fragment of its pathway.

1. IMP:diphosphate phospho-D-ribosyltransferase (rxn00836_c), EC 2.4.2.8
   PRPP + HYXN => PPi + H+ + IMP  (cytosol)
   Genes: 936140_._5_._peg_._1042

2. IMP:L-aspartate ligase (GDP-forming) (rxn00838_c), EC 6.3.4.4
   GTP + L-Aspartate + IMP => Phosphate + GDP + 2 H+ + Adenylosuccinate  (cytosol)
   Genes: 936140_._5_._peg_._2413

3. N6-(1,2-dicarboxyethyl)AMP AMP-lyase (fumarate-forming) (rxn00800_c), EC 4.3.2.2
   Adenylosuccinate <=> AMP + Fumarate  (cytosol)
   Genes: 936140_._5_._peg_._2278 or 936140_._5_._peg_._2278

4. 1-(5'-Phosphoribosyl)-5-amino-4-(N-succinocarboxamide)-imidazole AMP-lyase (rxn03136_c), EC 4.3.2.2
   SAICAR <=> H+ + Fumarate + AICAR  (cytosol)
   Genes: 936140_._5_._peg_._2278 or 936140_._5_._peg_._2278

5. 10-Formyltetrahydrofolate:5'-phosphoribosyl-5-amino-4-imidazolecarboxamide formyltransferase (rxn03137_c), EC 2.1.2.3
   10-Formyltetrahydrofolate + AICAR <=> Tetrahydrofolate + FAICAR  (cytosol)
   Genes: 936140_._5_._peg_._1471 and 936140_._5_._peg_._1471

6. 10-Formyltetrahydrofolate:5'-phosphoribosylglycinamide formyltransferase (rxn03004_c), EC 2.1.2.2
   10-Formyltetrahydrofolate + GAR <=> H+ + Tetrahydrofolate + N-Formyl-GAR  (cytosol)
   Genes: 936140_._5_._peg_._1470 or 936140_._5_._peg_._1470

7. 5'-Phosphoribosylformylglycinamide:L-glutamine amido-ligase (ADP-forming) (rxn03084_c), EC 6.3.5.3
   H2O + ATP + L-Glutamine + N-Formyl-GAR => ADP + Phosphate + L-Glutamate + H+ + 5'-Phosphoribosylformylglycinamidine  (cytosol)
   Genes: 936140_._5_._peg_._1466 and 936140_._5_._peg_._1467

8. 2-(Formamido)-N1-(5-phosphoribosyl)acetamidine cyclo-ligase (ADP-forming) (rxn02937_c), EC 6.3.3.1
   ATP + 5'-Phosphoribosylformylglycinamidine <=> ADP + Phosphate + H+ + AIR  (cytosol)
   Genes: 936140_._5_._peg_._1469 or 936140_._5_._peg_._1469

9. IMP 1,2-hydrolase (decyclizing) (rxn00832_c), EC 2.1.2.3, 3.5.4.10
   H2O + IMP <=> FAICAR  (cytosol)
   Genes: 936140_._5_._peg_._1471 and 936140_._5_._peg_._1471

10. IMP:NAD+ oxidoreductase (rxn00834_c), EC 1.1.1.205
   H2O + NAD + IMP <=> NADH + H+ + XMP  (cytosol)
   Genes: 936140_._5_._peg_._1844

11. ATP phosphohydrolase (protein-secreting) (rxn00062_c), EC 3.6.1.15, 3.6.1.3, 3.6.1.5
   H2O + ATP => ADP + Phosphate + H+  (cytosol)
   Genes: 936140_._5_._peg_._297 or 936140_._5_._peg_._731

12. guanosine-3',5'-bis(diphosphate) 3'-diphosphohydrolase (rxn00242_c), EC 3.1.7.2
   H2O + Guanosine 3',5'-bis(diphosphate) => PPi + GDP  (cytosol)
   Genes: 936140_._5_._peg_._1626

13. ATP:AMP phosphotransferase (rxn00097_c), EC 2.7.4.3
   ATP + AMP + H+ <=> 2 ADP  (cytosol)
   Genes: 936140_._5_._peg_._1006

14. 2'-Deoxyguanosine 5'-triphosphate:oxydized-thioredoxin 2'-oxidoreductase (rxn05234_c), EC 1.17.4.2
   GTP + trdrd => H2O + dGTP + trdox  (cytosol)
   Genes: 936140_._5_._peg_._2021

15. ATP:deoxyguanosine 5'-phosphotransferase (rxn01444_c), EC 2.7.1.113
   ATP + Deoxyguanosine <=> ADP + H+ + dGMP  (cytosol)
   Genes: (936140_._5_._peg_._2399 and 936140_._5_._peg_._2399) or 936140_._5_._peg_._2399

16. ATP:(d)GMP phosphotransferase (rxn01509_c), EC 2.7.4.12, 2.7.4.8
   ATP + H+ + dGMP <=> ADP + dGDP  (cytosol)
   Genes: 936140_._5_._peg_._1421 or 936140_._5_._peg_._1421

17. AMP:diphosphate phospho-D-ribosyltransferase (rxn00139_c), EC 2.4.2.7, 2.4.2.8
   PRPP + Adenine => PPi + AMP + H+  (cytosol)
   Genes: 936140_._5_._peg_._1507

18. 5-phosphoribosylamine:diphosphate phospho-alpha-D-ribosyltransferase (glutamate-amidating) (rxn00790_c), EC 2.4.2.14
   H2O + L-Glutamine + PRPP => PPi + L-Glutamate + H+ + 5-Phosphoribosylamine  (cytosol)
   Genes: 936140_._5_._peg_._1468 or 936140_._5_._peg_._987

19. 5-Phospho-D-ribosylamine:glycine ligase (ADP-forming) (rxn02895_c), EC 6.3.4.13
   ATP + Glycine + 5-Phosphoribosylamine => ADP + Phosphate + H+ + GAR  (cytosol)
   Genes: 936140_._5_._peg_._1472

20. GMP:diphosphate 5-phospho-alpha-D-ribosyltransferase (rxn00915_c), EC 2.4.2.22, 2.4.2.7, 2.4.2.8
   PRPP + Guanine => PPi + H+ + GMP  (cytosol)
   Genes: 936140_._5_._peg_._1042

21. inosine-5'-phosphate:NADP+ oxidoreductase (aminating) (rxn00837_c), EC 1.6.6.8, 1.7.1.7
   NADPH + 2 H+ + GMP => NADP + NH3 + IMP  (cytosol)
   Genes: 936140_._5_._peg_._2041

22. ATP:GMP phosphotransferase (rxn00239_c), EC 2.7.4.8
   ATP + H+ + GMP <=> ADP + GDP  (cytosol)
   Genes: 936140_._5_._peg_._1421 or 936140_._5_._peg_._1421

23. 1-(5-Phosphoribosyl)-5-amino-4-carboxyimidazole:L-aspartate ligase (ADP-forming) (rxn03147_c), EC 6.3.2.6
   ATP + L-Aspartate + 5'-Phosphoribosyl-4-carboxy-5-aminoimidazole => ADP + Phosphate + H+ + SAICAR  (cytosol)
   Genes: 936140_._5_._peg_._1464 or 936140_._5_._peg_._1469

24. ADPribose ribophosphohydrolase (rxn00775_c), EC 3.6.1.-, 3.6.1.13, 3.6.1.21
   H2O + ADPribose => AMP + 2 H+ + ribose-5-phosphate  (cytosol)
   Genes: 936140_._5_._peg_._1886

25. ATP:deoxyadenosine 5'-phosphotransferase (rxn01508_c), EC 2.7.1.76
   ATP + Deoxyadenosine <=> ADP + H+ + dAMP  (cytosol)
   Genes: 936140_._5_._peg_._2399 and 936140_._5_._peg_._2399

26. ATP:dAMP phosphotransferase (rxn01127_c), EC 2.7.4.11, 2.7.4.3
   ATP + H+ + dAMP <=> ADP + dADP  (cytosol)
   Genes: 936140_._5_._peg_._1006

27. 2'-Deoxyadenosine 5'-diphosphate:oxidized-thioredoxin 2'-oxidoreductase (rxn05231_c), EC 1.17.4.1
   ADP + trdrd => H2O + dADP + trdox  (cytosol)
   Genes: 936140_._5_._peg_._806 and 936140_._5_._peg_._807 and 936140_._5_._peg_._808

28. ATP:GTP 3'-diphosphotransferase (rxn00303_c), EC 2.7.6.5
   ATP + GTP <=> AMP + 2 H+ + Guanosine 5'-triphosphate,3'-diphosphate  (cytosol)
   Genes: 936140_._5_._peg_._1626 or (936140_._5_._peg_._2321 or 936140_._5_._peg_._245)

29. ATP:adenosine 5'-phosphotransferase (rxn00134_c), EC 2.7.1.20, 2.7.1.74
   ATP + Adenosine <=> ADP + AMP + H+  (cytosol)
   Genes: 936140_._5_._peg_._2142

30. 2'-Deoxyguanosine 5'-diphosphate:oxidized-thioredoxin 2'-oxidoreductase (rxn05233_c), EC 1.17.4.1
   GDP + trdrd => H2O + dGDP + trdox  (cytosol)
   Genes: 936140_._5_._peg_._806 and 936140_._5_._peg_._807 and 936140_._5_._peg_._808

31. ATP:carbamate phosphotransferase (rxn00114_c), EC 2.7.2.2
   ATP + CO2 + NH3 <=> ADP + 2 H+ + Carbamoylphosphate  (cytosol)
   Genes: 936140_._5_._peg_._2117

32. 5-Hydroxyisourate amidohydrolase (rxn04453_c), EC 3.5.2.17
   H2O + 5-Hydroxyisourate => H+ + 5-Hydroxy-2-oxo-4-ureido-2,5-dihydro-1H-imidazole-5-carboxylate  (cytosol)
   Genes: 936140_._5_._peg_._1378

33. rxn04457 (rxn04457_c)
   5-Hydroxy-2-oxo-4-ureido-2,5-dihydro-1H-imidazole-5-carboxylate => CO2 + (R)-Allantoin  (cytosol)

34. Guanine aminohydrolase (rxn01225_c), EC 3.5.4.3
   H2O + H+ + Guanine => NH3 + XAN  (cytosol)
   Genes: 936140_._5_._peg_._224

35. XMP:pyrophosphate phosphoribosyltransferase (rxn01544_c), EC 2.4.2.22, 2.4.2.8
   PRPP + XAN => PPi + H+ + XMP  (cytosol)
   Genes: 936140_._5_._peg_._1042 or 936140_._5_._peg_._2276

36. 2'-Deoxyadenosine 5'-triphosphate:oxydized-thioredoxin 2'-oxidoreductase (rxn05232_c), EC 1.17.4.2
   ATP + trdrd => H2O + dATP + trdox  (cytosol)
   Genes: 936140_._5_._peg_._2021

37. ATP:GDP phosphotransferase (rxn00237_c), EC 2.7.4.6
   ATP + GDP => ADP + GTP  (cytosol)

Genes: 936140_._5_._peg_._1042, 936140_._5_._peg_._297, 936140_._5_._peg_._731, 936140_._5_._peg_._2278, 936140_._5_._peg_._1626, 936140_._5_._peg_._2041, 936140_._5_._peg_._1006, 936140_._5_._peg_._2021, 936140_._5_._peg_._2399, 936140_._5_._peg_._1507, 936140_._5_._peg_._1468, 936140_._5_._peg_._987, 936140_._5_._peg_._2413, 936140_._5_._peg_._1421, 936140_._5_._peg_._1464, 936140_._5_._peg_._1469, 936140_._5_._peg_._2276, 936140_._5_._peg_._1471, 936140_._5_._peg_._1886, 936140_._5_._peg_._1472, 936140_._5_._peg_._806, 936140_._5_._peg_._807, 936140_._5_._peg_._808, 936140_._5_._peg_._2321, 936140_._5_._peg_._245, 936140_._5_._peg_._1844, 936140_._5_._peg_._1466, 936140_._5_._peg_._1467, 936140_._5_._peg_._2142, 936140_._5_._peg_._2117, 936140_._5_._peg_._1378, 936140_._5_._peg_._224, 936140_._5_._peg_._1470